Steroid biosynthesis in Saccharomyces cerevisiae S288C
Subsystem of The Consensus Genome-Scale Metabolic Model of Yeast (hongzhonglu/digital_cell_course), a genome-scale metabolic model of Saccharomyces cerevisiae S288C. It holds 18 reactions and 13 genes.

1. acyl-CoA:sterol acyltransferase (oleoyl-CoA:ergosterol), ER membrane (r_0127), EC 2.3.1.26
   oleoyl-CoA + ergosterol => CoA + ergosteryl oleate  (endoplasmic reticulum membrane)
   Genes: ARE1 or ARE2
   Evidence: PMID 10672016
   Note: rxnDirection curated (PR #227)

2. acyl-CoA:sterol acyltransferase (palmitoleoyl-CoA:ergosterol), ER membrane (r_0132), EC 2.3.1.26
   palmitoleoyl-CoA(4-) + ergosterol <=> CoA + ergosteryl palmitoleate  (endoplasmic reticulum membrane)
   Genes: ARE1 or ARE2
   Evidence: PMID 10672016

3. C-s24 sterol reductase (r_0244), EC 1.3.1.71
   ergosta-5,7,22,24(28)-tetraen-3beta-ol + H+ + NADPH => ergosterol + NADP(+)  (endoplasmic reticulum)
   Genes: ERG4

4. lanosterol synthase (r_0698), EC 5.4.99.7
   (S)-2,3-epoxysqualene => lanosterol  (cytoplasm)
   Genes: ERG7

5. cytochrome P450 lanosterol 14-alpha-demethylase (NADP) (r_0317), EC 1.14.13.70, 1.6.2.4
   2 H+ + lanosterol + 3 NADPH + 3 oxygen => 4,4-dimethyl-5alpha-cholesta-8,14,24-trien-3beta-ol + formate + 4 H2O + 3 NADP(+)  (cytoplasm)
   Genes: ERG11 and NCP1
   Evidence: PMID 10622712

6. C-14 sterol reductase (r_0231), EC 1.3.1.70
   4,4-dimethyl-5alpha-cholesta-8,14,24-trien-3beta-ol + H+ + NADPH => 14-demethyllanosterol + NADP(+)  (cytoplasm)
   Genes: ERG24

7. C-4 sterol methyl oxidase (4,4-dimethylzymosterol) (r_0241), EC 1.14.13.72
   14-demethyllanosterol [cytoplasm] + 5 H+ [cytoplasm] + 3 oxygen [cytoplasm] + 6 Ferrocytochrome b5 [endoplasmic reticulum membrane] => 4beta-methylzymosterol-4alpha-carboxylic acid [cytoplasm] + 4 H2O [cytoplasm] + 6 Ferricytochrome b5 [endoplasmic reticulum membrane]
   Genes: ERG25
   Note: model.S(601,217) curated (PR #222)

8. C-3 sterol dehydrogenase (4-methylzymosterol) (r_0235), EC 1.1.1.170
   4beta-methylzymosterol-4alpha-carboxylic acid + NAD => 3-dehydro-4-methylzymosterol + CO2 + NADH  (cytoplasm)
   Genes: ERG26
   Note: model.S(601,211) curated (PR #222)

9. C-3 sterol keto reductase (4-methylzymosterol) (r_0236), EC 1.1.1.270
   3-dehydro-4-methylzymosterol + H+ + NADPH => 4alpha-methylzymosterol + NADP(+)  (cytoplasm)
   Genes: ERG27

10. C-4 methyl sterol oxidase (r_0238), EC 1.14.13.72
   4alpha-methylzymosterol + H+ + NADPH + oxygen => H2O + NADP(+) + zymosterol intermediate 1a  (cytoplasm)
   Genes: ERG25

11. C-3 sterol dehydrogenase (r_0234), EC 1.1.1.170
   NADP(+) + zymosterol intermediate 1c => CO2 + NADPH + zymosterol intermediate 2  (cytoplasm)
   Genes: ERG26
   Evidence: PMID 22194828
   Note: model.S(601,210) curated (PR #222)

12. C-3 sterol keto reductase (zymosterol) (r_0237), EC 1.1.1.270
   H+ + NADPH + zymosterol intermediate 2 => NADP(+) + zymosterol  (cytoplasm)
   Genes: ERG27

13. S-adenosyl-methionine delta-24-sterol-c-methyltransferase (r_0986), EC 2.1.1.41
   S-adenosyl-L-methionine + zymosterol => fecosterol + H+ + S-adenosyl-L-homocysteine  (cytoplasm)
   Genes: ERG6

14. cholestenol delta-isomerase, lumped reaction (r_1682)
   oxygen + S-adenosyl-L-methionine + zymosterol => ergosta-5,7,22,24(28)-tetraen-3beta-ol + H+ + 2 H2O + S-adenosyl-L-homocysteine  (cytoplasm)

15. C-4 methyl sterol oxidase (r_0239), EC 1.14.13.72
   H+ + NADPH + oxygen + zymosterol intermediate 1a => 2 H2O + NADP(+) + zymosterol intermediate 1b  (cytoplasm)
   Genes: ERG25

16. C-4 methyl sterol oxidase (r_0240), EC 1.14.13.72
   NADPH + oxygen + zymosterol intermediate 1b => H2O + NADP(+) + zymosterol intermediate 1c  (cytoplasm)
   Genes: ERG25
   Evidence: PMID 22194828
   Note: model.S(601,216) curated (PR #222)

17. squalene epoxidase (NADP) (r_1011), EC 1.14.14.17
   H+ + NADPH + oxygen + squalene => (S)-2,3-epoxysqualene + H2O + NADP(+)  (endoplasmic reticulum)
   Genes: ERG1
   Evidence: PMID 10622712

18. squalene synthase (r_1012), EC 2.5.1.21
   2 farnesyl diphosphate + H+ + NADPH => 2 diphosphate + NADP(+) + squalene  (cytoplasm)
   Genes: ERG9